One subsystem of EMBL GEMs Streptomyces rubidus CGMCC 4 2026, a genome-scale metabolic model of Streptomyces rubidus CGMCC 4 2026: 20 reactions and 35 genes.
The model file names no subsystems; reactions are grouped by the subsystem or pathway that their identifiers have in BiGG, VMH, KEGG or MetaCyc, so a group may be only a fragment of its pathway.

1. Alcohol dehydrogenase (ethanol, NADP), EC 1.1.1.1, 1.1.1.184, 1.1.1.2
   Ethanol + NADP+ <=> Acetaldehyde + H+ + NADPH  (cytosol)
   Genes: WP_069462041.1 or WP_075016761.1

2. Enolase, EC 4.2.1.11
   D-Glycerate 2-phosphate <=> H2O + Phosphoenolpyruvate  (cytosol)
   Genes: WP_069461961.1

3. Pyruvate kinase, EC 2.7.1.40
   ADP + H+ + Phosphoenolpyruvate => ATP + Pyruvate  (cytosol)
   Genes: WP_069464012.1 or WP_069467129.1

4. Pyruvate dehydrogenase, EC 2.3.1.12
   CoA + NAD+ + Pyruvate => Acetyl-CoA + CO2 + NADH  (cytosol)
   Genes: WP_069463242.1 and WP_069465739.1 and WP_075017377.1

5. Fructose-bisphosphate aldolase, EC 4.1.2.13
   D-Fructose 1,6-bisphosphate <=> Dihydroxyacetone phosphate + Glyceraldehyde 3-phosphate  (cytosol)
   Genes: WP_069464595.1 or WP_069466567.1

6. Triose-phosphate isomerase, EC 5.3.1.1
   Dihydroxyacetone phosphate <=> Glyceraldehyde 3-phosphate  (cytosol)
   Genes: WP_069463018.1 or WP_075016649.1

7. Fructose 6-phosphate aldolase, EC 4.1.2
   D-Fructose 6-phosphate <=> Dihydroxyacetone + Glyceraldehyde 3-phosphate  (cytosol)

8. Glyceraldehyde-3-phosphate dehydrogenase, EC 1.2.1.59
   Glyceraldehyde 3-phosphate + NAD+ + Phosphate <=> 3-Phospho-D-glyceroyl phosphate + H+ + NADH  (cytosol)
   Genes: WP_069463017.1 or WP_075016335.1

9. Phosphoglycerate kinase, EC 2.7.2.3
   3-Phospho-D-glycerate + ATP <=> 3-Phospho-D-glyceroyl phosphate + ADP  (cytosol)
   Genes: WP_069463018.1

10. Fructose-bisphosphatase, EC 3.1.3.11
   D-Fructose 1,6-bisphosphate + H2O => D-Fructose 6-phosphate + Phosphate  (cytosol)
   Genes: WP_069462015.1 or WP_075016526.1

11. Glucose-6-phosphate isomerase, EC 5.3.1.9
   D-Glucose 6-phosphate <=> D-Fructose 6-phosphate  (cytosol)
   Genes: WP_069463629.1

12. Glycine-cleavage complex, EC 1.8.1.4
   NAD+ + Dihydrolipolprotein => H+ + NADH + Lipoylprotein  (cytosol)
   Genes: WP_069464170.1 or (WP_069465516.1 and WP_075016720.1)

13. Hexokinase (D-glucose:ATP), EC 2.7.1.2
   ATP + D-Glucose => ADP + D-Glucose 6-phosphate + H+  (cytosol)
   Genes: WP_069465073.1 or WP_069467695.1 or WP_075016298.1 or WP_075017001.1 or WP_075017427.1

14. PEPCK re, EC 4.1.1.32
   GTP + Oxaloacetate => CO2 + GDP + Phosphoenolpyruvate  (cytosol)
   Genes: WP_069467167.1

15. Phosphoglycerate mutase, EC 5.4.2.12
   D-Glycerate 2-phosphate <=> 3-Phospho-D-glycerate  (cytosol)
   Genes: WP_069464007.1 or WP_075017489.1 or WP_075017905.1

16. 1,4-alpha-glucan branching enzyme (glycogen -> bglycogen), EC 2.4.1.18
   Glycogen => Branching glycogen  (cytosol)
   Genes: WP_075017325.1

17. Glycogen debranching enzyme (bglycogen -> glycogen), EC 2.4.1.18
   Branching glycogen => Glycogen  (cytosol)
   Genes: WP_075017925.1 or WP_079138160.1 or WP_079138753.1

18. Glycogen phosphorylase
   Glycogen + Phosphate => D-Glucose 1-phosphate  (cytosol)
   Genes: WP_069464909.1 or WP_075017325.1

19. Glucose-1-phosphate adenylyltransferase, EC 2.7.7.27
   ATP + D-Glucose 1-phosphate + H+ => ADPglucose + Diphosphate  (cytosol)
   Genes: WP_069462136.1

20. Glycogen synthase (ADPGlc), EC 2.4.1.21
   ADPglucose => ADP + Glycogen + H+  (cytosol)

Genes: WP_069462041.1, WP_075016761.1, WP_069461961.1, WP_069464595.1, WP_069466567.1, WP_069462015.1, WP_075016526.1, WP_069463017.1, WP_075016335.1, WP_069464170.1, WP_069465516.1, WP_075016720.1, WP_075017325.1, WP_069464909.1, WP_075017925.1, WP_079138160.1, WP_079138753.1, WP_069462136.1, WP_069465073.1, WP_069467695.1, WP_075016298.1, WP_075017001.1, WP_075017427.1, WP_069463242.1, WP_069465739.1, WP_075017377.1, WP_069467167.1, WP_069463629.1, WP_069463018.1, WP_069464007.1, WP_075017489.1, WP_075017905.1, WP_069464012.1, WP_069467129.1, WP_075016649.1

Subsystem: Glycolysis / Gluconeogenesis